One subsystem of Carnobacterium_maltaromaticum_A42_bc86_testmultiplegenomes (TheMEMOLab/SalmonMicrobialGenomeAtlas_SMGA), a genome-scale metabolic model of Carnobacterium maltaromaticum: 7 reactions and 18 genes.
The model file names no subsystems; reactions are grouped by the subsystem or pathway that their identifiers have in BiGG, VMH, KEGG or MetaCyc, so a group may be only a fragment of its pathway.

1. sn Glycero 3 phosphocholine glycerophosphohydrolase, EC 3.1.4.2, 3.1.4.46
   H2O + Sn-Glycero-3-phosphocholine => H+ + Glycerol 3-phosphate + Choline  (cytosol)
   Genes: Carnobacterium_maltaromaticum_A42_bc86__testmultiplegenomes.RAST.CDS.3871 or Carnobacterium_maltaromaticum_A42_bc86__testmultiplegenomes.RAST.CDS.3872 or Carnobacterium_maltaromaticum_A42_bc86__testmultiplegenomes.RAST.CDS.2583 or Carnobacterium_maltaromaticum_A42_bc86__testmultiplegenomes.RAST.CDS.2582 or Carnobacterium_maltaromaticum_A42_bc86__testmultiplegenomes.RAST.CDS.873 or Carnobacterium_maltaromaticum_A42_bc86__testmultiplegenomes.RAST.CDS.2150

2. sn Glycerol 3 phosphate NAD plus 2 oxidoreductase, EC 1.1.1.8, 1.1.1.94
   Nicotinamide adenine dinucleotide + Glycerol 3-phosphate <=> H+ + Nicotinamide adenine dinucleotide - reduced + Dihydroxyacetone phosphate  (cytosol)
   Genes: Carnobacterium_maltaromaticum_A42_bc86__testmultiplegenomes.RAST.CDS.3316 or Carnobacterium_maltaromaticum_A42_bc86__testmultiplegenomes.RAST.CDS.3314 or Carnobacterium_maltaromaticum_A42_bc86__testmultiplegenomes.RAST.CDS.3315

3. sn Glycerol 3 phosphate NADP plus 2 oxidoreductase, EC 1.1.1.94
   Nicotinamide adenine dinucleotide phosphate + Glycerol 3-phosphate <=> H+ + Nicotinamide adenine dinucleotide phosphate - reduced + Dihydroxyacetone phosphate  (cytosol)
   Genes: Carnobacterium_maltaromaticum_A42_bc86__testmultiplegenomes.RAST.CDS.3316 or Carnobacterium_maltaromaticum_A42_bc86__testmultiplegenomes.RAST.CDS.3314 or Carnobacterium_maltaromaticum_A42_bc86__testmultiplegenomes.RAST.CDS.3315

4. sn Glycerol 3 phosphate acceptor 2 oxidoreductase, EC 1.1.5.3, 1.1.99.5
   H+ + Flavin adenine dinucleotide oxidized + Glycerol 3-phosphate <=> Dihydroxyacetone phosphate + Flavin adenine dinucleotide reduced  (cytosol)
   Genes: Carnobacterium_maltaromaticum_A42_bc86__testmultiplegenomes.RAST.CDS.1366

5. sn Glycerol 3 phosphate oxygen 2 oxidoreductase, EC 1.1.3.21
   O2 + Glycerol 3-phosphate => Hydrogen peroxide + Dihydroxyacetone phosphate  (cytosol)
   Genes: Carnobacterium_maltaromaticum_A42_bc86__testmultiplegenomes.RAST.CDS.81 or Carnobacterium_maltaromaticum_A42_bc86__testmultiplegenomes.RAST.CDS.82 or Carnobacterium_maltaromaticum_A42_bc86__testmultiplegenomes.RAST.CDS.83

6. sn Glycero 3 phosphoethanolamine glycerophosphohydrolase, EC 3.1.4.2, 3.1.4.46
   H2O + Sn-Glycero-3-phosphoethanolamine => H+ + Ethanolamine + Glycerol 3-phosphate  (cytosol)
   Genes: Carnobacterium_maltaromaticum_A42_bc86__testmultiplegenomes.RAST.CDS.3871 or Carnobacterium_maltaromaticum_A42_bc86__testmultiplegenomes.RAST.CDS.2582 or Carnobacterium_maltaromaticum_A42_bc86__testmultiplegenomes.RAST.CDS.2583 or Carnobacterium_maltaromaticum_A42_bc86__testmultiplegenomes.RAST.CDS.3872 or Carnobacterium_maltaromaticum_A42_bc86__testmultiplegenomes.RAST.CDS.873 or Carnobacterium_maltaromaticum_A42_bc86__testmultiplegenomes.RAST.CDS.2150

7. ethanolamine ammonia lyase acetaldehyde forming, EC 4.3.1.7
   Ethanolamine => Ammonium + Acetaldehyde  (cytosol)
   Genes: Carnobacterium_maltaromaticum_A42_bc86__testmultiplegenomes.RAST.CDS.584 or (Carnobacterium_maltaromaticum_A42_bc86__testmultiplegenomes.RAST.CDS.582 or Carnobacterium_maltaromaticum_A42_bc86__testmultiplegenomes.RAST.CDS.583) or (Carnobacterium_maltaromaticum_A42_bc86__testmultiplegenomes.RAST.CDS.581 or Carnobacterium_maltaromaticum_A42_bc86__testmultiplegenomes.RAST.CDS.580)

Subsystem: Glycerophospholipid metabolism